One subsystem of Desulfovibrio sp. 3_1_syn3 (cgj-tang/MAMBO_MCMC_run), a genome-scale metabolic model of Desulfovibrio sp.: 7 reactions and 15 genes.
The model file names no subsystems; reactions are grouped by the subsystem or pathway that their identifiers have in BiGG, VMH, KEGG or MetaCyc, so a group may be only a fragment of its pathway.

- ADP [cytosol] + 4 H+ [extracellular] + phosphate [cytosol] => ATP [cytosol] + H2O [cytosol] + 3 H+ [cytosol]. ATP synthase (four protons for one ATP) (EC 3.6.3.14), encoded by 0000000.0.peg.385 [g128] and 0000000.0.peg.387 [g129] and 0000000.0.peg.388 [g130] and 0000000.0.peg.430 [g131] and 0000000.0.peg.431 [g132] and 0000000.0.peg.432 [g133] and 0000000.0.peg.433 [g134] and 0000000.0.peg.434 [g135] and 0000000.0.peg.435 [g136] and 0000000.0.peg.436 [g137].
- Menaquinol 8 [cytosol] + Nitrate [extracellular] => H2O [extracellular] + Menaquinone 8 [cytosol] + Nitrite [extracellular]. Respiratory nitrate reductase, periplasmic (Menaquinol) (EC 1.9.6.1), encoded by HMPREF0326_01704 [g428] and HMPREF0326_01706 [g429] and HMPREF0326_01708 [g430].
- 2 H+ [extracellular] + 3 Menaquinol 8 [cytosol] + Nitrite [extracellular] => 2 H2O [extracellular] + 3 Menaquinone 8 [cytosol] + Ammonium [extracellular]. Ammonia-forming cytochrome c nitrite reductase, periplasmic (Menaquinol) (EC 1.7.2.2), encoded by HMPREF0326_00746 [g420] and HMPREF0326_00745 [g421].
- 2 H+ [extracellular] + Nitrite [extracellular] + 3 Ubiquinol-8 [cytosol] => 2 H2O [extracellular] + Ammonium [extracellular] + 3 Ubiquinone-8 [cytosol]. Ammonia-forming cytochrome c nitrite reductase, periplasmic (Ubiquinol) (EC 1.7.2.2), encoded by HMPREF0326_00746 [g420] and HMPREF0326_00745 [g421].
- Nitrate [extracellular] + Ubiquinol-8 [cytosol] => H2O [extracellular] + Nitrite [extracellular] + Ubiquinone-8 [cytosol]. Respiratory nitrate reductase, periplasmic (Ubiquinol) (EC 1.9.6.1), encoded by HMPREF0326_01704 [g428] and HMPREF0326_01706 [g429] and HMPREF0326_01708 [g430].
- 2-Demethylmenaquinol 8 [cytosol] + Tetrathionate [extracellular] => 2-Demethylmenaquinone 8 [cytosol] + 2 H+ [cytosol] + 2 thiosulfate(2-) [extracellular]. Tetrathionate reductase (2-demethylmenaquinone) (EC 1.7.2.3), no gene assigned.
- Menaquinol 8 [cytosol] + Tetrathionate [extracellular] => 2 H+ [cytosol] + Menaquinone 8 [cytosol] + 2 thiosulfate(2-) [extracellular]. Tetrathionate reductase (Menaquinol), no gene assigned.

Genes: 0000000.0.peg.385, 0000000.0.peg.387, 0000000.0.peg.388, 0000000.0.peg.430, 0000000.0.peg.431, 0000000.0.peg.432, 0000000.0.peg.433, 0000000.0.peg.434, 0000000.0.peg.435, 0000000.0.peg.436, HMPREF0326_00746, HMPREF0326_00745, HMPREF0326_01704, HMPREF0326_01706, HMPREF0326_01708

Subsystem: Respiration